One subsystem of 1206733.4 (emmamglass/ProbioticsAndWomensHealth), a genome-scale metabolic model of Nocardia niigatensis NBRC 100131: 8 reactions and 21 genes.
The model file names no subsystems; reactions are grouped by the subsystem or pathway that their identifiers have in BiGG, VMH, KEGG or MetaCyc, so a group may be only a fragment of its pathway.
The model names genes by KEGG entries, such as tbh:Tbon_07320. These are probably homologs, not this organism's own genes.

reaction | equation | compartment | EC | gene rule | PMID
ethylene oxide hydrolase | 1,2-Ethanediol -> Ethylene oxide + H2O | cytosol | 3.3.2.10 | tbh:Tbon_07320 or sch:Sphch_3450 | -
cis-1,3-Dichloropropene chlorohydrolase | cis-1,3-Dichloropropene + H2O <-> cis-3-Chloro-2-propene-1-ol + H+ + Cl- | cytosol | 3.8.1.5 | hlc:CHINAEXTREME17700 or cbs:COXBURSA331_A1370 or nsr:NS506_04629 | -
1,2-Dichloroethane halidohydrolase | Dutch liquid + H2O <-> 2-Chloroethanol + H+ + Cl- | cytosol | 3.8.1.5 | hlc:CHINAEXTREME17700 or cbs:COXBURSA331_A1370 or nsr:NS506_04629 | -
trans-1,3-Dichloropropene chlorohydrolase | trans-1,3-Dichloropropene + H2O <-> trans-3-Chloro-2-propene-1-ol + H+ + Cl- | cytosol | 3.8.1.5 | hlc:CHINAEXTREME17700 or cbs:COXBURSA331_A1370 or nsr:NS506_04629 | -
cis-3-Chloro-2-propene-1-ol:NAD+ oxidoreductase | NAD + cis-3-Chloro-2-propene-1-ol <-> cis-3-Chloroallyl aldehyde + NADH + H+ | cytosol | 1.1.1.1 | sai:Saci_2126 or hpel:HZS54_15060 or rav:AAT18_14195 or nfa:NFA_35620 or btk:BT9727_0165 or bxe:Bxe_C1266 or ret:RHE_CH00460 or trb:HB776_18375 or nfa:NFA_38820 | -
rxn06890 | H2O + cis-3-Chloroallyl aldehyde -> cis-3-Chloroacrylic acid + 3 H+ | cytosol | 1.2.1.3 | nsl:BOX37_21990 or cgd:CR3_4330 or nsr:NS506_07308 or nsr:NS506_00422 | -
Chloroacetaldehyde:NAD+ oxidoreductase | 2-Chloroethanal + H2O + NAD <-> Chloroacetic acid + NADH + 2 H+ | cytosol | 1.2.1.-, 1.2.1.3 | nsl:BOX37_21990 or cgd:CR3_4330 or nsr:NS506_07308 or nsr:NS506_00422 | -
rxn03744 | Ethylene + NADH + O2 + H+ -> H2O + NAD + Ethylene oxide | cytosol | 1.14.13.69 | nca:Noca_4807 or nca:Noca_4806 or mrh:MycrhN_2951 | -

Genes: tbh:Tbon_07320, sch:Sphch_3450, hlc:CHINAEXTREME17700, cbs:COXBURSA331_A1370, nsr:NS506_04629, sai:Saci_2126, hpel:HZS54_15060, rav:AAT18_14195, nfa:NFA_35620, btk:BT9727_0165, bxe:Bxe_C1266, ret:RHE_CH00460, trb:HB776_18375, nfa:NFA_38820, nsl:BOX37_21990, cgd:CR3_4330, nsr:NS506_07308, nsr:NS506_00422, nca:Noca_4807, nca:Noca_4806, mrh:MycrhN_2951

Subsystem: Chloroalkane and chloroalkene degradation